# Metabolic pathways - Escherichia coli O157:H7 Xuzhou21 (EHEC) (part 1 of 10)
KEGG pathway elx01100
Organism: Escherichia coli O157:H7 Xuzhou21 (EHEC) (Prokaryotes > Bacteria > Enterobacteria > Escherichia)
The steps and any description are KEGG's general ones. This genome's genes are matched to them by orthology.
Class: Pathway map

## Fatty acid biosynthesis, elongation (module M00083, complete in this genome)
1) Acetyl-[acyl-carrier protein] + Malonyl-[acyl-carrier protein] <=> Acetoacetyl-[acp]. Acetyl-[acyl-carrier protein] + Malonyl-[acyl-carrier protein] <=> Acetoacetyl-[acp] + CO2 + Acyl-carrier protein (R04355, EC 2.3.1.179, 2.3.1.41). Catalysed by 3-oxoacyl-[acyl-carrier-protein] synthase I: CDCO157_2972, CDCO157_4075; 3-oxoacyl-[acyl-carrier-protein] synthase II: CDCO157_1408, CDCO157_4078.
2) Acetoacetyl-[acp] <=> (3R)-3-Hydroxybutanoyl-[acyl-carrier protein]. (3R)-3-Hydroxybutanoyl-[acyl-carrier protein] + NADP+ <=> Acetoacetyl-[acp] + NADPH + H+ (R04533, EC 1.1.1.100). Catalysed by 3-oxoacyl-[acyl-carrier protein] reductase: fabG (CDCO157_1406), fabG (CDCO157_4077).
3) (3R)-3-Hydroxybutanoyl-[acyl-carrier protein] <=> But-2-enoyl-[acyl-carrier protein]. (3R)-3-Hydroxybutanoyl-[acyl-carrier protein] <=> But-2-enoyl-[acyl-carrier protein] + H2O (R04428, EC 4.2.1.59). Catalysed by 3-hydroxyacyl-[acyl-carrier protein] dehydratase / trans-2-decenoyl-[acyl-carrier protein] isomerase: CDCO157_1012; 3-hydroxyacyl-[acyl-carrier-protein] dehydratase: fabZ (CDCO157_0180).
4) But-2-enoyl-[acyl-carrier protein] <=> Butyryl-[acp]. Butyryl-[acp] + NAD+ <=> But-2-enoyl-[acyl-carrier protein] + NADH + H+ (R04429, EC 1.3.1.9). Catalysed by enoyl-[acyl-carrier protein] reductase I: CDCO157_1781. Alternatively: Butyryl-[acp] + NADP+ <=> But-2-enoyl-[acyl-carrier protein] + NADPH + H+ (R04430, EC 1.3.1.10). Catalysed by enoyl-[acyl-carrier protein] reductase I: CDCO157_1781.
5) Butyryl-[acp] + Malonyl-[acyl-carrier protein] <=> 3-Oxohexanoyl-[acp]. Butyryl-[acp] + Malonyl-[acyl-carrier protein] <=> 3-Oxohexanoyl-[acp] + CO2 + Acyl-carrier protein (R04952, EC 2.3.1.179, 2.3.1.41). Catalysed by 3-oxoacyl-[acyl-carrier-protein] synthase I: CDCO157_2972, CDCO157_4075; 3-oxoacyl-[acyl-carrier-protein] synthase II: CDCO157_1408, CDCO157_4078.
6) 3-Oxohexanoyl-[acp] <=> (3R)-3-Hydroxyhexanoyl-[acyl-carrier protein]. (3R)-3-Hydroxyhexanoyl-[acyl-carrier protein] + NADP+ <=> 3-Oxohexanoyl-[acp] + NADPH + H+ (R04953, EC 1.1.1.100). Catalysed by 3-oxoacyl-[acyl-carrier protein] reductase: fabG.
7) (3R)-3-Hydroxyhexanoyl-[acyl-carrier protein] <=> trans-Hex-2-enoyl-[acp]. (3R)-3-Hydroxyhexanoyl-[acyl-carrier protein] <=> trans-Hex-2-enoyl-[acp] + H2O (R04954, EC 4.2.1.59). Catalysed by 3-hydroxyacyl-[acyl-carrier protein] dehydratase / trans-2-decenoyl-[acyl-carrier protein] isomerase: CDCO157_1012; 3-hydroxyacyl-[acyl-carrier-protein] dehydratase: fabZ.
8) trans-Hex-2-enoyl-[acp] <=> Hexanoyl-[acp]. Hexanoyl-[acp] + NAD+ <=> trans-Hex-2-enoyl-[acp] + NADH + H+ (R04955, EC 1.3.1.9). Catalysed by enoyl-[acyl-carrier protein] reductase I: CDCO157_1781. Alternatively: Hexanoyl-[acp] + NADP+ <=> trans-Hex-2-enoyl-[acp] + NADPH + H+ (R04956, EC 1.3.1.10). Catalysed by enoyl-[acyl-carrier protein] reductase I: CDCO157_1781.
9) Hexanoyl-[acp] + Malonyl-[acyl-carrier protein] <=> 3-Oxooctanoyl-[acp]. Hexanoyl-[acp] + Malonyl-[acyl-carrier protein] <=> 3-Oxooctanoyl-[acp] + CO2 + Acyl-carrier protein (R04957, EC 2.3.1.179, 2.3.1.41). Catalysed by 3-oxoacyl-[acyl-carrier-protein] synthase I: CDCO157_2972, CDCO157_4075; 3-oxoacyl-[acyl-carrier-protein] synthase II: CDCO157_1408, CDCO157_4078.
10) 3-Oxooctanoyl-[acp] <=> (3R)-3-Hydroxyoctanoyl-[acyl-carrier protein]. (3R)-3-Hydroxyoctanoyl-[acyl-carrier protein] + NADP+ <=> 3-Oxooctanoyl-[acp] + NADPH + H+ (R04536, EC 1.1.1.100). Catalysed by 3-oxoacyl-[acyl-carrier protein] reductase: fabG.
11) (3R)-3-Hydroxyoctanoyl-[acyl-carrier protein] <=> trans-Oct-2-enoyl-[acp]. (3R)-3-Hydroxyoctanoyl-[acyl-carrier protein] <=> trans-Oct-2-enoyl-[acp] + H2O (R04537, EC 4.2.1.59). Catalysed by 3-hydroxyacyl-[acyl-carrier protein] dehydratase / trans-2-decenoyl-[acyl-carrier protein] isomerase: CDCO157_1012; 3-hydroxyacyl-[acyl-carrier-protein] dehydratase: fabZ.
12) trans-Oct-2-enoyl-[acp] <=> Octanoyl-[acp]. Octanoyl-[acp] + NAD+ <=> trans-Oct-2-enoyl-[acp] + NADH + H+ (R04958, EC 1.3.1.9). Catalysed by enoyl-[acyl-carrier protein] reductase I: CDCO157_1781. Alternatively: Octanoyl-[acp] + NADP+ <=> trans-Oct-2-enoyl-[acp] + NADPH + H+ (R04959, EC 1.3.1.10). Catalysed by enoyl-[acyl-carrier protein] reductase I: CDCO157_1781.
13) Octanoyl-[acp] + Malonyl-[acyl-carrier protein] <=> 3-Oxodecanoyl-[acp]. Octanoyl-[acp] + Malonyl-[acyl-carrier protein] <=> 3-Oxodecanoyl-[acp] + CO2 + Acyl-carrier protein (R04960, EC 2.3.1.179, 2.3.1.41). Catalysed by 3-oxoacyl-[acyl-carrier-protein] synthase I: CDCO157_2972, CDCO157_4075; 3-oxoacyl-[acyl-carrier-protein] synthase II: CDCO157_1408, CDCO157_4078.
14) 3-Oxodecanoyl-[acp] <=> (3R)-3-Hydroxydecanoyl-[acyl-carrier protein]. (3R)-3-Hydroxydecanoyl-[acyl-carrier protein] + NADP+ <=> 3-Oxodecanoyl-[acp] + NADPH (R04534, EC 1.1.1.100). Catalysed by 3-oxoacyl-[acyl-carrier protein] reductase: fabG.
15) (3R)-3-Hydroxydecanoyl-[acyl-carrier protein] <=> trans-Dec-2-enoyl-[acp]. (3R)-3-Hydroxydecanoyl-[acyl-carrier protein] <=> trans-Dec-2-enoyl-[acp] + H2O (R04535, EC 4.2.1.59). Catalysed by 3-hydroxyacyl-[acyl-carrier protein] dehydratase / trans-2-decenoyl-[acyl-carrier protein] isomerase: CDCO157_1012; 3-hydroxyacyl-[acyl-carrier-protein] dehydratase: fabZ.
16) trans-Dec-2-enoyl-[acp] <=> Decanoyl-[acp]. Decanoyl-[acp] + NAD+ <=> trans-Dec-2-enoyl-[acp] + NADH + H+ (R04961, EC 1.3.1.9). Catalysed by enoyl-[acyl-carrier protein] reductase I: CDCO157_1781. Alternatively: Decanoyl-[acp] + NADP+ <=> trans-Dec-2-enoyl-[acp] + NADPH + H+ (R04962, EC 1.3.1.10). Catalysed by enoyl-[acyl-carrier protein] reductase I: CDCO157_1781.
17) Decanoyl-[acp] + Malonyl-[acyl-carrier protein] <=> 3-Oxododecanoyl-[acp]. Decanoyl-[acp] + Malonyl-[acyl-carrier protein] <=> 3-Oxododecanoyl-[acp] + CO2 + Acyl-carrier protein (R04963, EC 2.3.1.179, 2.3.1.41). Catalysed by 3-oxoacyl-[acyl-carrier-protein] synthase I: CDCO157_2972, CDCO157_4075; 3-oxoacyl-[acyl-carrier-protein] synthase II: CDCO157_1408, CDCO157_4078.
18) 3-Oxododecanoyl-[acp] <=> (3R)-3-Hydroxydodecanoyl-[acyl-carrier protein]. (3R)-3-Hydroxydodecanoyl-[acyl-carrier protein] + NADP+ <=> 3-Oxododecanoyl-[acp] + NADPH + H+ (R04964, EC 1.1.1.100). Catalysed by 3-oxoacyl-[acyl-carrier protein] reductase: fabG.
19) (3R)-3-Hydroxydodecanoyl-[acyl-carrier protein] <=> trans-Dodec-2-enoyl-[acp]. (3R)-3-Hydroxydodecanoyl-[acyl-carrier protein] <=> trans-Dodec-2-enoyl-[acp] + H2O (R04965, EC 4.2.1.59). Catalysed by 3-hydroxyacyl-[acyl-carrier protein] dehydratase / trans-2-decenoyl-[acyl-carrier protein] isomerase: CDCO157_1012; 3-hydroxyacyl-[acyl-carrier-protein] dehydratase: fabZ.
20) trans-Dodec-2-enoyl-[acp] <=> Dodecanoyl-[acyl-carrier protein]. Dodecanoyl-[acyl-carrier protein] + NAD+ <=> trans-Dodec-2-enoyl-[acp] + NADH + H+ (R04724, EC 1.3.1.9). Catalysed by enoyl-[acyl-carrier protein] reductase I: CDCO157_1781. Alternatively: Dodecanoyl-[acyl-carrier protein] + NADP+ <=> trans-Dodec-2-enoyl-[acp] + NADPH + H+ (R04725, EC 1.3.1.10). Catalysed by enoyl-[acyl-carrier protein] reductase I: CDCO157_1781.
21) Dodecanoyl-[acyl-carrier protein] + Malonyl-[acyl-carrier protein] <=> 3-Oxotetradecanoyl-[acp]. Dodecanoyl-[acyl-carrier protein] + Malonyl-[acyl-carrier protein] <=> 3-Oxotetradecanoyl-[acp] + CO2 + Acyl-carrier protein (R04726, EC 2.3.1.179, 2.3.1.41). Catalysed by 3-oxoacyl-[acyl-carrier-protein] synthase I: CDCO157_2972, CDCO157_4075; 3-oxoacyl-[acyl-carrier-protein] synthase II: CDCO157_1408, CDCO157_4078.
22) 3-Oxotetradecanoyl-[acp] <=> (3R)-3-Hydroxytetradecanoyl-[acyl-carrier protein]. (3R)-3-Hydroxytetradecanoyl-[acyl-carrier protein] + NADP+ <=> 3-Oxotetradecanoyl-[acp] + NADPH + H+ (R04566, EC 1.1.1.100). Catalysed by 3-oxoacyl-[acyl-carrier protein] reductase: fabG.
23) (3R)-3-Hydroxytetradecanoyl-[acyl-carrier protein] <=> trans-Tetradec-2-enoyl-[acp]. (3R)-3-Hydroxytetradecanoyl-[acyl-carrier protein] <=> trans-Tetradec-2-enoyl-[acp] + H2O (R04568, EC 4.2.1.59). Catalysed by 3-hydroxyacyl-[acyl-carrier protein] dehydratase / trans-2-decenoyl-[acyl-carrier protein] isomerase: CDCO157_1012; 3-hydroxyacyl-[acyl-carrier-protein] dehydratase: fabZ.
24) trans-Tetradec-2-enoyl-[acp] <=> Tetradecanoyl-[acp]. Tetradecanoyl-[acp] + NAD+ <=> trans-Tetradec-2-enoyl-[acp] + NADH + H+ (R04966, EC 1.3.1.9). Catalysed by enoyl-[acyl-carrier protein] reductase I: CDCO157_1781. Alternatively: Tetradecanoyl-[acp] + NADP+ <=> trans-Tetradec-2-enoyl-[acp] + NADPH + H+ (R04967, EC 1.3.1.10). Catalysed by enoyl-[acyl-carrier protein] reductase I: CDCO157_1781.
25) Tetradecanoyl-[acp] + Malonyl-[acyl-carrier protein] <=> 3-Oxohexadecanoyl-[acp]. Tetradecanoyl-[acp] + Malonyl-[acyl-carrier protein] <=> 3-Oxohexadecanoyl-[acp] + CO2 + Acyl-carrier protein (R04968, EC 2.3.1.179, 2.3.1.41). Catalysed by 3-oxoacyl-[acyl-carrier-protein] synthase I: CDCO157_2972, CDCO157_4075; 3-oxoacyl-[acyl-carrier-protein] synthase II: CDCO157_1408, CDCO157_4078.
26) 3-Oxohexadecanoyl-[acp] <=> (3R)-3-Hydroxypalmitoyl-[acyl-carrier protein]. (3R)-3-Hydroxypalmitoyl-[acyl-carrier protein] + NADP+ <=> 3-Oxohexadecanoyl-[acp] + NADPH + H+ (R04543, EC 1.1.1.100). Catalysed by 3-oxoacyl-[acyl-carrier protein] reductase: fabG.
27) (3R)-3-Hydroxypalmitoyl-[acyl-carrier protein] <=> trans-Hexadec-2-enoyl-[acp]. (3R)-3-Hydroxypalmitoyl-[acyl-carrier protein] <=> trans-Hexadec-2-enoyl-[acp] + H2O (R04544, EC 4.2.1.59). Catalysed by 3-hydroxyacyl-[acyl-carrier protein] dehydratase / trans-2-decenoyl-[acyl-carrier protein] isomerase: CDCO157_1012; 3-hydroxyacyl-[acyl-carrier-protein] dehydratase: fabZ.
28) trans-Hexadec-2-enoyl-[acp] <=> Hexadecanoyl-[acp]. Hexadecanoyl-[acp] + NAD+ <=> trans-Hexadec-2-enoyl-[acp] + NADH + H+ (R04969, EC 1.3.1.9). Catalysed by enoyl-[acyl-carrier protein] reductase I: CDCO157_1781. Alternatively: Hexadecanoyl-[acp] + NADP+ <=> trans-Hexadec-2-enoyl-[acp] + NADPH + H+ (R04970, EC 1.3.1.10). Catalysed by enoyl-[acyl-carrier protein] reductase I: CDCO157_1781.

## beta-Oxidation (module M00087, complete in this genome)
1) Palmitoyl-CoA <=> trans-Hexadec-2-enoyl-CoA. Palmitoyl-CoA + FAD <=> trans-Hexadec-2-enoyl-CoA + FADH2 (R01279, EC 1.3.99.-). Catalysed by acyl-CoA dehydrogenase: fadE (CDCO157_0245).
2) trans-Hexadec-2-enoyl-CoA <=> (S)-3-Hydroxyhexadecanoyl-CoA. (S)-3-Hydroxyhexadecanoyl-CoA <=> trans-Hexadec-2-enoyl-CoA + H2O (R04738, EC 4.2.1.17). Catalysed by 3-hydroxyacyl-CoA dehydrogenase / enoyl-CoA hydratase / 3-hydroxybutyryl-CoA epimerase: fadJ (CDCO157_2989); 3-hydroxyacyl-CoA dehydrogenase / enoyl-CoA hydratase / 3-hydroxybutyryl-CoA epimerase / enoyl-CoA isomerase: fadB (CDCO157_4512).
3) (S)-3-Hydroxyhexadecanoyl-CoA <=> 3-Oxopalmitoyl-CoA. (S)-3-Hydroxyhexadecanoyl-CoA + NAD+ <=> 3-Oxopalmitoyl-CoA + NADH + H+ (R04737, EC 1.1.1.35). Catalysed by 3-hydroxyacyl-CoA dehydrogenase / enoyl-CoA hydratase / 3-hydroxybutyryl-CoA epimerase: fadJ; 3-hydroxyacyl-CoA dehydrogenase / enoyl-CoA hydratase / 3-hydroxybutyryl-CoA epimerase / enoyl-CoA isomerase: fadB.
4) 3-Oxopalmitoyl-CoA <=> Tetradecanoyl-CoA + Acetyl-CoA. Tetradecanoyl-CoA + Acetyl-CoA <=> CoA + 3-Oxopalmitoyl-CoA (R03991, EC 2.3.1.16). Catalysed by acetyl-CoA acyltransferase: fadI (CDCO157_2990), fadA (CDCO157_4511).
5) Tetradecanoyl-CoA <=> trans-Tetradec-2-enoyl-CoA. Tetradecanoyl-CoA + FAD <=> trans-Tetradec-2-enoyl-CoA + FADH2 (R03990, EC 1.3.99.-). Catalysed by acyl-CoA dehydrogenase: fadE.
6) trans-Tetradec-2-enoyl-CoA <=> (S)-3-Hydroxytetradecanoyl-CoA. (S)-3-Hydroxytetradecanoyl-CoA <=> trans-Tetradec-2-enoyl-CoA + H2O (R04740, EC 4.2.1.17). Catalysed by 3-hydroxyacyl-CoA dehydrogenase / enoyl-CoA hydratase / 3-hydroxybutyryl-CoA epimerase: fadJ; 3-hydroxyacyl-CoA dehydrogenase / enoyl-CoA hydratase / 3-hydroxybutyryl-CoA epimerase / enoyl-CoA isomerase: fadB.
7) (S)-3-Hydroxytetradecanoyl-CoA <=> 3-Oxotetradecanoyl-CoA. (S)-3-Hydroxytetradecanoyl-CoA + NAD+ <=> 3-Oxotetradecanoyl-CoA + NADH (R04739, EC 1.1.1.35). Catalysed by 3-hydroxyacyl-CoA dehydrogenase / enoyl-CoA hydratase / 3-hydroxybutyryl-CoA epimerase: fadJ; 3-hydroxyacyl-CoA dehydrogenase / enoyl-CoA hydratase / 3-hydroxybutyryl-CoA epimerase / enoyl-CoA isomerase: fadB.
8) 3-Oxotetradecanoyl-CoA <=> Lauroyl-CoA + Acetyl-CoA. Lauroyl-CoA + Acetyl-CoA <=> CoA + 3-Oxotetradecanoyl-CoA (R03858, EC 2.3.1.16). Catalysed by acetyl-CoA acyltransferase: fadI, fadA.
9) Lauroyl-CoA <=> 2-trans-Dodecenoyl-CoA. Lauroyl-CoA + FAD <=> 2-trans-Dodecenoyl-CoA + FADH2 (R03857, EC 1.3.99.-). Catalysed by acyl-CoA dehydrogenase: fadE.
10) 2-trans-Dodecenoyl-CoA <=> (S)-3-Hydroxydodecanoyl-CoA. (S)-3-Hydroxydodecanoyl-CoA <=> 2-trans-Dodecenoyl-CoA + H2O (R04170, EC 4.2.1.17). Catalysed by 3-hydroxyacyl-CoA dehydrogenase / enoyl-CoA hydratase / 3-hydroxybutyryl-CoA epimerase: fadJ; 3-hydroxyacyl-CoA dehydrogenase / enoyl-CoA hydratase / 3-hydroxybutyryl-CoA epimerase / enoyl-CoA isomerase: fadB.
11) (S)-3-Hydroxydodecanoyl-CoA <=> 3-Oxododecanoyl-CoA. (S)-3-Hydroxydodecanoyl-CoA + NAD+ <=> 3-Oxododecanoyl-CoA + NADH + H+ (R04741, EC 1.1.1.35). Catalysed by 3-hydroxyacyl-CoA dehydrogenase / enoyl-CoA hydratase / 3-hydroxybutyryl-CoA epimerase: fadJ; 3-hydroxyacyl-CoA dehydrogenase / enoyl-CoA hydratase / 3-hydroxybutyryl-CoA epimerase / enoyl-CoA isomerase: fadB.
12) 3-Oxododecanoyl-CoA <=> Decanoyl-CoA + Acetyl-CoA. Decanoyl-CoA + Acetyl-CoA <=> CoA + 3-Oxododecanoyl-CoA (R04742, EC 2.3.1.16). Catalysed by acetyl-CoA acyltransferase: fadI, fadA.
13) Decanoyl-CoA <=> trans-Dec-2-enoyl-CoA. Decanoyl-CoA + FAD <=> trans-Dec-2-enoyl-CoA + FADH2 (R04754, EC 1.3.99.-). Catalysed by acyl-CoA dehydrogenase: fadE.
14) trans-Dec-2-enoyl-CoA <=> (S)-Hydroxydecanoyl-CoA. (S)-Hydroxydecanoyl-CoA <=> trans-Dec-2-enoyl-CoA + H2O (R04744, EC 4.2.1.17). Catalysed by 3-hydroxyacyl-CoA dehydrogenase / enoyl-CoA hydratase / 3-hydroxybutyryl-CoA epimerase: fadJ; 3-hydroxyacyl-CoA dehydrogenase / enoyl-CoA hydratase / 3-hydroxybutyryl-CoA epimerase / enoyl-CoA isomerase: fadB.
15) (S)-Hydroxydecanoyl-CoA <=> 3-Oxodecanoyl-CoA. Reaction R04743. No gene is listed for this step.
16) 3-Oxodecanoyl-CoA <=> Octanoyl-CoA + Acetyl-CoA. Octanoyl-CoA + Acetyl-CoA <=> CoA + 3-Oxodecanoyl-CoA (R03778, EC 2.3.1.16). Catalysed by acetyl-CoA acyltransferase: fadI, fadA.
17) Octanoyl-CoA <=> trans-Oct-2-enoyl-CoA. Octanoyl-CoA + FAD <=> trans-Oct-2-enoyl-CoA + FADH2 (R03777, EC 1.3.99.-). Catalysed by acyl-CoA dehydrogenase: fadE.
18) trans-Oct-2-enoyl-CoA <=> (S)-3-Hydroxyoctanoyl-CoA. (S)-3-Hydroxyoctanoyl-CoA <=> trans-Oct-2-enoyl-CoA + H2O (R04746, EC 4.2.1.17). Catalysed by 3-hydroxyacyl-CoA dehydrogenase / enoyl-CoA hydratase / 3-hydroxybutyryl-CoA epimerase: fadJ; 3-hydroxyacyl-CoA dehydrogenase / enoyl-CoA hydratase / 3-hydroxybutyryl-CoA epimerase / enoyl-CoA isomerase: fadB.
19) (S)-3-Hydroxyoctanoyl-CoA <=> 3-Oxooctanoyl-CoA. (S)-3-Hydroxyoctanoyl-CoA + NAD+ <=> 3-Oxooctanoyl-CoA + NADH + H+ (R04745, EC 1.1.1.35). Catalysed by 3-hydroxyacyl-CoA dehydrogenase / enoyl-CoA hydratase / 3-hydroxybutyryl-CoA epimerase: fadJ; 3-hydroxyacyl-CoA dehydrogenase / enoyl-CoA hydratase / 3-hydroxybutyryl-CoA epimerase / enoyl-CoA isomerase: fadB.
20) 3-Oxooctanoyl-CoA <=> Hexanoyl-CoA + Acetyl-CoA. Hexanoyl-CoA + Acetyl-CoA <=> CoA + 3-Oxooctanoyl-CoA (R04747, EC 2.3.1.16). Catalysed by acetyl-CoA acyltransferase: fadI, fadA.
21) Hexanoyl-CoA <=> trans-Hex-2-enoyl-CoA. Hexanoyl-CoA + FAD <=> trans-Hex-2-enoyl-CoA + FADH2 (R04751, EC 1.3.99.-). Catalysed by acyl-CoA dehydrogenase: fadE.
22) trans-Hex-2-enoyl-CoA <=> (S)-Hydroxyhexanoyl-CoA. (S)-Hydroxyhexanoyl-CoA <=> trans-Hex-2-enoyl-CoA + H2O (R04749, EC 4.2.1.17). Catalysed by 3-hydroxyacyl-CoA dehydrogenase / enoyl-CoA hydratase / 3-hydroxybutyryl-CoA epimerase: fadJ; 3-hydroxyacyl-CoA dehydrogenase / enoyl-CoA hydratase / 3-hydroxybutyryl-CoA epimerase / enoyl-CoA isomerase: fadB.
23) (S)-Hydroxyhexanoyl-CoA <=> 3-Oxohexanoyl-CoA. (S)-Hydroxyhexanoyl-CoA + NAD+ <=> 3-Oxohexanoyl-CoA + NADH + H+ (R04748, EC 1.1.1.35). Catalysed by 3-hydroxyacyl-CoA dehydrogenase / enoyl-CoA hydratase / 3-hydroxybutyryl-CoA epimerase: fadJ; 3-hydroxyacyl-CoA dehydrogenase / enoyl-CoA hydratase / 3-hydroxybutyryl-CoA epimerase / enoyl-CoA isomerase: fadB.
24) 3-Oxohexanoyl-CoA <=> Butanoyl-CoA + Acetyl-CoA. Acetyl-CoA + Butanoyl-CoA <=> CoA + 3-Oxohexanoyl-CoA (R01177, EC 2.3.1.16, 2.3.1.9). Catalysed by acetyl-CoA C-acetyltransferase: CDCO157_3456; acetyl-CoA acyltransferase: fadI, fadA.
25) Butanoyl-CoA <=> Crotonoyl-CoA. Butanoyl-CoA + FAD <=> FADH2 + Crotonoyl-CoA (R01175, EC 1.3.99.-). Catalysed by acyl-CoA dehydrogenase: fadE.
26) Crotonoyl-CoA <=> (S)-3-Hydroxybutanoyl-CoA. (S)-3-Hydroxybutanoyl-CoA <=> Crotonoyl-CoA + H2O (R03026, EC 4.2.1.17). Catalysed by 3-hydroxyacyl-CoA dehydrogenase / enoyl-CoA hydratase / 3-hydroxybutyryl-CoA epimerase: fadJ; 3-hydroxyacyl-CoA dehydrogenase / enoyl-CoA hydratase / 3-hydroxybutyryl-CoA epimerase / enoyl-CoA isomerase: fadB.
27) (S)-3-Hydroxybutanoyl-CoA <=> Acetoacetyl-CoA. (S)-3-Hydroxybutanoyl-CoA + NAD+ <=> Acetoacetyl-CoA + NADH + H+ (R01975, EC 1.1.1.35). Catalysed by 3-hydroxyacyl-CoA dehydrogenase / enoyl-CoA hydratase / 3-hydroxybutyryl-CoA epimerase: fadJ; 3-hydroxyacyl-CoA dehydrogenase / enoyl-CoA hydratase / 3-hydroxybutyryl-CoA epimerase / enoyl-CoA isomerase: fadB.
28) Acetoacetyl-CoA <=> Acetyl-CoA. 2 Acetyl-CoA <=> CoA + Acetoacetyl-CoA (R00238, EC 2.3.1.16, 2.3.1.9). Catalysed by acetyl-CoA C-acetyltransferase: CDCO157_3456; acetyl-CoA acyltransferase: fadI, fadA.

## Tetrahydrofolate biosynthesis, GTP => THF (module M00126, complete in this genome)
1) GTP <=> Formamidopyrimidine nucleoside triphosphate. GTP + H2O <=> Formamidopyrimidine nucleoside triphosphate (R00428, EC 3.5.4.16). Catalysed by GTP cyclohydrolase IA: folE (CDCO157_2808).
2) Formamidopyrimidine nucleoside triphosphate <=> 2,5-Diaminopyrimidine nucleoside triphosphate. Formamidopyrimidine nucleoside triphosphate + H2O <=> 2,5-Diaminopyrimidine nucleoside triphosphate + Formate (R05046, EC 3.5.4.16). Catalysed by GTP cyclohydrolase IA: folE.
3) 2,5-Diaminopyrimidine nucleoside triphosphate <=> 2,5-Diamino-6-(5'-triphosphoryl-3',4'-trihydroxy-2'-oxopentyl)-amino-4-oxopyrimidine (R05048, EC 3.5.4.16). Catalysed by GTP cyclohydrolase IA: folE.
4) 2,5-Diamino-6-(5'-triphosphoryl-3',4'-trihydroxy-2'-oxopentyl)-amino-4-oxopyrimidine <=> 7,8-Dihydroneopterin 3'-triphosphate. 7,8-Dihydroneopterin 3'-triphosphate + H2O <=> 2,5-Diamino-6-(5'-triphosphoryl-3',4'-trihydroxy-2'-oxopentyl)-amino-4-oxopyrimidine (R04639, EC 3.5.4.16). Catalysed by GTP cyclohydrolase IA: folE.
5) 7,8-Dihydroneopterin 3'-triphosphate <=> Dihydroneopterin phosphate. 7,8-Dihydroneopterin 3'-triphosphate + H2O <=> Dihydroneopterin phosphate + Diphosphate (R04638, EC 3.6.1.67). Catalysed by dihydroneopterin triphosphate diphosphatase: ntpA (CDCO157_2410).
6) Dihydroneopterin phosphate <=> 7,8-Dihydroneopterin. Reaction R04621. No gene is listed for this step.
* Alternative to steps 5-6: 7,8-Dihydroneopterin 3'-triphosphate <=> 7,8-Dihydroneopterin. 7,8-Dihydroneopterin 3'-triphosphate + 3 H2O <=> 7,8-Dihydroneopterin + 3 Orthophosphate (R04620, EC 3.1.3.1). Catalysed by alkaline phosphatase: CDCO157_0421.
7) 7,8-Dihydroneopterin <=> 6-(Hydroxymethyl)-7,8-dihydropterin. 7,8-Dihydroneopterin <=> Glycolaldehyde + 6-(Hydroxymethyl)-7,8-dihydropterin (R03504, EC 4.1.2.25). Catalysed by 7,8-dihydroneopterin aldolase/epimerase/oxygenase: folB (CDCO157_3682).
8) 6-(Hydroxymethyl)-7,8-dihydropterin <=> 6-Hydroxymethyl-7,8-dihydropterin diphosphate. ATP + 6-(Hydroxymethyl)-7,8-dihydropterin <=> AMP + 6-Hydroxymethyl-7,8-dihydropterin diphosphate (R03503, EC 2.7.6.3). Catalysed by 2-amino-4-hydroxy-6-hydroxymethyldihydropteridine diphosphokinase: CDCO157_0144.
9) From the product of step 7: 6-(Hydroxymethyl)-7,8-dihydropterin <=> Dihydropteroate. 6-(Hydroxymethyl)-7,8-dihydropterin + 4-Aminobenzoate <=> Dihydropteroate + H2O (R03066, EC 2.5.1.15). Catalysed by dihydropteroate synthase: folP (CDCO157_3797).
10) From the product of step 8: 6-Hydroxymethyl-7,8-dihydropterin diphosphate <=> Dihydropteroate. 6-Hydroxymethyl-7,8-dihydropterin diphosphate + 4-Aminobenzoate <=> Diphosphate + Dihydropteroate (R03067, EC 2.5.1.15). Catalysed by dihydropteroate synthase: folP.
11) Dihydropteroate <=> Dihydrofolate. ATP + Dihydropteroate + L-Glutamate <=> ADP + Orthophosphate + Dihydrofolate (R02237, EC 6.3.2.12, 6.3.2.17). Catalysed by dihydrofolate synthase / folylpolyglutamate synthase: CDCO157_2963.
12) Dihydrofolate <=> Tetrahydrofolate. Tetrahydrofolate + NAD+ <=> Dihydrofolate + NADH + H+ (R00936, EC 1.5.1.3). Catalysed by dihydrofolate reductase: folA (CDCO157_0050); dihydromonapterin reductase / dihydrofolate reductase: CDCO157_2149. Alternatively: Tetrahydrofolate + NADP+ <=> Dihydrofolate + NADPH + H+ (R00939, EC 1.5.1.3). Catalysed by dihydrofolate reductase: folA; dihydromonapterin reductase / dihydrofolate reductase: CDCO157_2149.

## Citrate cycle (TCA cycle, Krebs cycle) (module M00009, complete in this genome)
1) Acetyl-CoA + Oxaloacetate <=> Citrate. Citrate + CoA <=> Acetyl-CoA + H2O + Oxaloacetate (R00351, EC 2.3.3.1, 2.3.3.5). Catalysed by citrate synthase: gltA (CDCO157_0725); 2-methylcitrate synthase: CDCO157_0374.
2) Citrate <=> Isocitrate. Citrate <=> cis-Aconitate + H2O (R01325, EC 4.2.1.3). Catalysed by aconitate hydratase 2 / 2-methylisocitrate dehydratase: CDCO157_0120; aconitate hydratase A / 2-methylisocitrate dehydratase: CDCO157_1768. Then: Isocitrate <=> cis-Aconitate + H2O (R01900, EC 4.2.1.3). Catalysed by aconitate hydratase 2 / 2-methylisocitrate dehydratase: CDCO157_0120; aconitate hydratase A / 2-methylisocitrate dehydratase: CDCO157_1768. Alternatively: Citrate <=> Isocitrate (R01324, EC 4.2.1.3). Catalysed by aconitate hydratase 2 / 2-methylisocitrate dehydratase: CDCO157_0120; aconitate hydratase A / 2-methylisocitrate dehydratase: CDCO157_1768.
3) Isocitrate <=> 2-Oxoglutarate. Isocitrate + NADP+ <=> Oxalosuccinate + NADPH + H+ (R01899, EC 1.1.1.42). Catalysed by isocitrate dehydrogenase: CDCO157_1540. Then: Oxalosuccinate <=> 2-Oxoglutarate + CO2 (R00268, EC 1.1.1.42). Catalysed by isocitrate dehydrogenase: CDCO157_1540. Alternatively: Isocitrate + NADP+ <=> 2-Oxoglutarate + CO2 + NADPH + H+ (R00267, EC 1.1.1.42). Catalysed by isocitrate dehydrogenase: CDCO157_1540.
4) 2-Oxoglutarate + Enzyme N6-(lipoyl)lysine => [Dihydrolipoyllysine-residue succinyltransferase] S-succinyldihydrolipoyllysine. 2-Oxoglutarate + Thiamin diphosphate <=> 3-Carboxy-1-hydroxypropyl-ThPP + CO2 (R00621, EC 1.2.4.2). Catalysed by 2-oxoglutarate dehydrogenase E1 component: sucA (CDCO157_0731). Then: 3-Carboxy-1-hydroxypropyl-ThPP + Enzyme N6-(lipoyl)lysine <=> [Dihydrolipoyllysine-residue succinyltransferase] S-succinyldihydrolipoyllysine + Thiamin diphosphate (R03316, EC 1.2.4.2). Catalysed by 2-oxoglutarate dehydrogenase E1 component: sucA. Alternatively: 2-Oxoglutarate + Enzyme N6-(lipoyl)lysine <=> [Dihydrolipoyllysine-residue succinyltransferase] S-succinyldihydrolipoyllysine + CO2 (R01700, EC 1.2.4.2). Catalysed by 2-oxoglutarate dehydrogenase E1 component: sucA.
5) [Dihydrolipoyllysine-residue succinyltransferase] S-succinyldihydrolipoyllysine => Succinyl-CoA + Enzyme N6-(dihydrolipoyl)lysine. Succinyl-CoA + Enzyme N6-(dihydrolipoyl)lysine <=> CoA + [Dihydrolipoyllysine-residue succinyltransferase] S-succinyldihydrolipoyllysine (R02570, EC 2.3.1.61). Catalysed by 2-oxoglutarate dehydrogenase E2 component (dihydrolipoamide succinyltransferase): CDCO157_0732.
6) Enzyme N6-(dihydrolipoyl)lysine <=> Enzyme N6-(lipoyl)lysine. Enzyme N6-(dihydrolipoyl)lysine + NAD+ <=> Enzyme N6-(lipoyl)lysine + NADH + H+ (R07618, EC 1.8.1.4). Catalysed by dihydrolipoyl dehydrogenase: lpdA (CDCO157_0118).
7) Succinyl-CoA <=> Succinate. ATP + Succinate + CoA <=> ADP + Orthophosphate + Succinyl-CoA (R00405, EC 6.2.1.5). Catalysed by succinyl-CoA synthetase alpha subunit: CDCO157_0734; succinyl-CoA synthetase beta subunit: sucC (CDCO157_0733).
8) Succinate <=> Fumarate. Quinone + Succinate <=> Hydroquinone + Fumarate (R02164, EC 1.3.5.1). Catalysed by succinate dehydrogenase flavoprotein subunit: sdhA (CDCO157_0728); succinate dehydrogenase iron-sulfur subunit: sdhB (CDCO157_0729); succinate dehydrogenase cytochrome b subunit: sdhC (CDCO157_0726); succinate dehydrogenase membrane anchor subunit: sdhD (CDCO157_0727); succinate dehydrogenase flavoprotein subunit: CDCO157_4821; succinate dehydrogenase iron-sulfur subunit: CDCO157_4820; succinate dehydrogenase subunit C: CDCO157_4819; succinate dehydrogenase subunit D: CDCO157_4818.
9) Fumarate <=> (S)-Malate. (S)-Malate <=> Fumarate + H2O (R01082, EC 4.2.1.2). Catalysed by fumarate hydratase D: CDCO157_2216; fumarate hydratase, class I: CDCO157_0737, CDCO157_2155, CDCO157_4789; fumarate hydratase, class II: fumC (CDCO157_2154); fumarate hydratase E: CDCO157_3556.
10) (S)-Malate <=> Oxaloacetate. (S)-Malate + NAD+ <=> Oxaloacetate + NADH + H+ (R00342, EC 1.1.1.37). Catalysed by malate dehydrogenase: CDCO157_3850. Alternatively: (S)-Malate + Quinone <=> Oxaloacetate + Hydroquinone (R00361, EC 1.1.5.4). Catalysed by malate dehydrogenase (quinone): CDCO157_2862.

## De novo purine biosynthesis, PRPP + glutamine => IMP (module M00048, complete in this genome)
1) 5-Phospho-alpha-D-ribose 1-diphosphate + L-Glutamine <=> 5-Phosphoribosylamine. 5-Phosphoribosylamine + Diphosphate + L-Glutamate <=> L-Glutamine + 5-Phospho-alpha-D-ribose 1-diphosphate + H2O (R01072, EC 2.4.2.14). Catalysed by amidophosphoribosyltransferase: CDCO157_2960.
2) 5-Phosphoribosylamine <=> 5'-Phosphoribosylglycinamide. ATP + 5-Phosphoribosylamine + Glycine <=> ADP + Orthophosphate + 5'-Phosphoribosylglycinamide (R04144, EC 6.3.4.13). Catalysed by phosphoribosylamine---glycine ligase: CDCO157_4669.
3) 5'-Phosphoribosylglycinamide <=> 5'-Phosphoribosyl-N-formylglycinamide. 10-Formyltetrahydrofolate + 5'-Phosphoribosylglycinamide <=> Tetrahydrofolate + 5'-Phosphoribosyl-N-formylglycinamide (R04325, EC 2.1.2.2). Catalysed by phosphoribosylglycinamide formyltransferase 1: purN (CDCO157_3128). Alternatively: Formate + ATP + 5'-Phosphoribosylglycinamide <=> ADP + Orthophosphate + 5'-Phosphoribosyl-N-formylglycinamide (R06974, EC 6.3.1.21). Catalysed by phosphoribosylglycinamide formyltransferase 2: purT (CDCO157_2394).
4) 5'-Phosphoribosyl-N-formylglycinamide <=> 2-(Formamido)-N1-(5'-phosphoribosyl)acetamidine. ATP + 5'-Phosphoribosyl-N-formylglycinamide + L-Glutamine + H2O <=> ADP + Orthophosphate + 2-(Formamido)-N1-(5'-phosphoribosyl)acetamidine + L-Glutamate (R04463, EC 6.3.5.3). Catalysed by phosphoribosylformylglycinamidine synthase: CDCO157_3191.
5) 2-(Formamido)-N1-(5'-phosphoribosyl)acetamidine <=> Aminoimidazole ribotide. ATP + 2-(Formamido)-N1-(5'-phosphoribosyl)acetamidine <=> ADP + Orthophosphate + Aminoimidazole ribotide (R04208, EC 6.3.3.1). Catalysed by phosphoribosylformylglycinamidine cyclo-ligase: CDCO157_3127.
6) Aminoimidazole ribotide <=> 5-Carboxyamino-1-(5-phospho-D-ribosyl)imidazole. ATP + Aminoimidazole ribotide + HCO3- <=> ADP + Orthophosphate + 5-Carboxyamino-1-(5-phospho-D-ribosyl)imidazole (R07404, EC 6.3.4.18). Catalysed by 5-(carboxyamino)imidazole ribonucleotide synthase: CDCO157_0567.
